Phosphonate and phosphinate metabolism in Lactiplantibacillus plantarum
Subsystem of Lactobacillus plantarum strain Nizo3400 (Tjmoutinho/Lactobacillus), a genome-scale metabolic model of Lactiplantibacillus plantarum. It holds 3 reactions and 3 genes.
The model file names no subsystems; reactions are grouped by the subsystem or pathway that their identifiers have in BiGG, VMH, KEGG or MetaCyc, so a group may be only a fragment of its pathway.

- CTP + Ciliatine <=> PPi + H+ + CMPciliatine in the cytosol. CTP:ethanolamine-phosphate cytidylyltransferase (EC 2.7.7.14), encoded by 1590_._222_._peg_._1924.
- Pyruvate + Ciliatine <=> L-Alanine + Phosphonoacetaldehyde in the cytosol. (2-Aminoethyl)phosphonate:pyruvate aminotransferase (EC 2.6.1.37), encoded by 1590_._222_._peg_._1145.
- H2O + Phosphonoacetaldehyde => Phosphate + H+ + Acetaldehyde in the cytosol. 2-Phosphonoacetaldehyde phosphonohydrolase (EC 3.11.1.1), encoded by 1590_._222_._peg_._1146.

Genes: 1590_._222_._peg_._1924, 1590_._222_._peg_._1146, 1590_._222_._peg_._1145